One subsystem of Model Exported from COBRA Toolbox (wosnat/Prochlorococcus_Model), a genome-scale metabolic model of Prochlorococcus marinus subsp. pastoris str. CCMP1986: 40 reactions and 28 genes.

1. ATP:AMP phosphotransferase
   ATP + AMP <=> 2 ADP  (cytoplasm)
   Genes: COBRAProtein503 [PMM1539]

2. Adenosine 5-monophosphate phosphohydrolase
   2 H2O + AMP <=> Orthophosphate + Adenosine  (cytoplasm)
   Genes: COBRAProtein429 [PMM1271]

3. AMP:diphosphate phospho-D-ribosyltransferase
   Diphosphate + AMP <=> 5-Phospho-alpha-D-ribose 1-diphosphate + Adenine  (cytoplasm)
   Genes: COBRAProtein389 [PMM1122]

4. 5-phosphoribosylamine:diphosphate phospho-alpha-D-ribosyltransferase
   H2O + L-Glutamine + 5-Phospho-alpha-D-ribose 1-diphosphate => Diphosphate + L-Glutamate + 5-Phosphoribosylamine  (cytoplasm)
   Genes: COBRAProtein3 [PMM0004]

5. 5-Phospho-D-ribosylamine:glycine ligase
   ATP + Glycine + 5-Phosphoribosylamine <=> ADP + Orthophosphate + 5-Phosphoribosylglycinamide  (cytoplasm)
   Genes: COBRAProtein322 [PMM0891] and COBRAProtein360 [PMM1004] and COBRAProtein457 [PMM1339] and COBRAProtein513 [PMM1589] and COBRAProtein458 [PMM1340]

6. 10-Formyltetrahydrofolate:5-phosphoribosylglycinamide formyltransferase
   10-Formyltetrahydrofolate + 5-Phosphoribosylglycinamide <=> Tetrahydrofolate + 5-Phosphoribosyl-N-formylglycinamide  (cytoplasm)
   Genes: COBRAProtein322 [PMM0891] and COBRAProtein360 [PMM1004] and COBRAProtein513 [PMM1589] and COBRAProtein458 [PMM1340]

7. 5-Phosphoribosylformylglycinamide:L-glutamine amido-ligase
   H2O + ATP + L-Glutamine + 5-Phosphoribosyl-N-formylglycinamide => ADP + Orthophosphate + L-Glutamate + 2-(Formamido)-N1-(5-phosphoribosyl)acetamidine  (cytoplasm)
   Genes: COBRAProtein2 [PMM0003] and COBRAProtein288 [PMM0779] and COBRAProtein289 [PMM0780]

8. 2-(Formamido)-N1-(5-phosphoribosyl)acetamidine cyclo-ligase
   ATP + 2-(Formamido)-N1-(5-phosphoribosyl)acetamidine => ADP + Orthophosphate + Aminoimidazole ribotide  (cytoplasm)
   Genes: COBRAProtein322 [PMM0891] and COBRAProtein360 [PMM1004] and COBRAProtein513 [PMM1589] and COBRAProtein458 [PMM1340]

9. 5-amino-1-(5-phospho-D-ribosyl)imidazole:carbon-dioxide ligase
   ATP + H+ + HCO3- + Aminoimidazole ribotide => ADP + Orthophosphate + 5-Carboxyamino-1-(5-phospho-D-ribosyl)imidazole  (cytoplasm)
   Genes: COBRAProtein264 [PMM0683]

10. 5-carboxyamino-1-(5-phospho-D-ribosyl)imidazole carboxymutase
   5-Carboxyamino-1-(5-phospho-D-ribosyl)imidazole => 1-(5-Phospho-D-ribosyl)-5-amino-4-imidazolecarboxylate  (cytoplasm)
   Genes: COBRAProtein61 [PMM0167]

11. 1-(5-Phosphoribosyl)-5-amino-4-carboxyimidazole:L-aspartate ligase
   ATP + L-Aspartate + 1-(5-Phospho-D-ribosyl)-5-amino-4-imidazolecarboxylate <=> ADP + Orthophosphate + 1-(5-Phosphoribosyl)-5-amino-4-(N-succinocarboxamide)-imidazole  (cytoplasm)
   Genes: COBRAProtein264 [PMM0683] and COBRAProtein457 [PMM1339] and COBRAProtein458 [PMM1340]

12. 1-(5-Phosphoribosyl)-5-amino-4-(N-succinocarboxamide)-imidazole AMP-lyase
   1-(5-Phosphoribosyl)-5-amino-4-(N-succinocarboxamide)-imidazole <=> Fumarate + 1-(5-Phosphoribosyl)-5-amino-4-imidazolecarboxamide  (cytoplasm)
   Genes: COBRAProtein482 [PMM1465]

13. 10-Formyltetrahydrofolate:5-phosphoribosyl-5-amino-4-imidazolecarboxamide formyltransferase
   10-Formyltetrahydrofolate + 1-(5-Phosphoribosyl)-5-amino-4-imidazolecarboxamide <=> Tetrahydrofolate + 1-(5-Phosphoribosyl)-5-formamido-4-imidazolecarboxamide  (cytoplasm)
   Genes: COBRAProtein108 [PMM0266]

14. IMP 1,2-hydrolase
   1-(5-Phosphoribosyl)-5-formamido-4-imidazolecarboxamide => H2O + IMP  (cytoplasm)
   Genes: COBRAProtein108 [PMM0266]

15. Inosine 5-monophosphate phosphohydrolase
   H2O + IMP <=> Orthophosphate + Inosine  (cytoplasm)
   Genes: COBRAProtein429 [PMM1271]

16. IMP:NAD+ oxidoreductase
   H2O + NAD+ + IMP => NADH + H+ + Xanthosine 5-phosphate  (cytoplasm)
   Genes: COBRAProtein370 [PMM1062] and COBRAProtein113 [PMM0279]

17. Xanthosine-5-phosphate:ammonia ligase
   ATP + Ammonia + Xanthosine 5-phosphate <=> Diphosphate + AMP + GMP  (cytoplasm)
   Genes: COBRAProtein10 [PMM0037]

18. ATP:GMP phosphotransferase
   ATP + GMP <=> ADP + GDP  (cytoplasm)
   Genes: COBRAProtein181 [PMM0467]

19. Guanosine 5-monophosphate phosphohydrolase
   H2O + GMP <=> Orthophosphate + Guanosine  (cytoplasm)
   Genes: COBRAProtein429 [PMM1271]

20. GMP:diphosphate 5-phospho-alpha-D-ribosyltransferase
   Diphosphate + GMP <=> 5-Phospho-alpha-D-ribose 1-diphosphate + Guanine  (cytoplasm)
   Genes: COBRAProtein389 [PMM1122]

21. Xanthosine 5-phosphate phosphohydrolase
   H2O + Xanthosine 5-phosphate <=> Orthophosphate + Xanthosine  (cytoplasm)
   Genes: COBRAProtein429 [PMM1271]

22. IMP:L-aspartate ligase
   GTP + L-Aspartate + IMP => Orthophosphate + GDP + N6-(1_2-Dicarboxyethyl)-AMP  (cytoplasm)
   Genes: COBRAProtein192 [PMM0506]

23. N6-(1,2-dicarboxyethyl)AMP AMP-lyase
   N6-(1_2-Dicarboxyethyl)-AMP => AMP + Fumarate  (cytoplasm)
   Genes: COBRAProtein482 [PMM1465]

24. ATP:GDP phosphotransferase
   ATP + GDP <=> ADP + GTP  (cytoplasm)
   Genes: COBRAProtein14 [PMM0046]

25. GTP diphosphohydrolase
   H2O + GTP => Diphosphate + GMP  (cytoplasm)
   Genes: COBRAProtein113 [PMM0279] and COBRAProtein549 [PMM1684] and COBRAProtein209 [PMM0548]

26. ATP:GTP 3-diphosphotransferase
   ATP + GTP => AMP + Guanosine 3-diphosphate 5-triphosphate  (cytoplasm)
   Genes: COBRAProtein76 [PMM0191]

27. guanosine 3-diphosphate 5-triphosphate 5-phosphohydrolase
   H2O + Guanosine 3-diphosphate 5-triphosphate => Orthophosphate + Guanosine 3_5-bis(diphosphate)  (cytoplasm)
   Genes: COBRAProtein177 [PMM0457]

28. guanosine-3,5-bis(diphosphate) 3-diphosphohydrolase
   H2O + Guanosine 3_5-bis(diphosphate) => Diphosphate + GDP  (cytoplasm)
   Genes: COBRAProtein76 [PMM0191]

29. GTP:pyruvate 2-O-phosphotransferase
   GDP + Phosphoenolpyruvate => Pyruvate + GTP  (cytoplasm)
   Genes: COBRAProtein332 [PMM0912]

30. ATP:dAMP phosphotransferase
   ATP + dAMP <=> ADP + dADP  (cytoplasm)
   Genes: COBRAProtein503 [PMM1539]

31. ATP:dADP phosphotransferase
   ATP + dADP => ADP + dATP  (cytoplasm)
   Genes: COBRAProtein14 [PMM0046]

32. dATP:pyruvate 2-O-phosphotransferase
   Phosphoenolpyruvate + dADP => Pyruvate + dATP  (cytoplasm)
   Genes: COBRAProtein332 [PMM0912]

33. 2-Deoxyadenosine 5-diphosphate:oxidized-thioredoxin 2-oxidoreductase
   ADP + Thioredoxin => H2O + dADP + Thioredoxin disulfide  (cytoplasm)
   Genes: COBRAProtein255 [PMM0661]

34. 2'-Deoxyguanosine 5'-diphosphate:oxidized-thioredoxin 2'-oxidoreductase
   GDP + Thioredoxin => H2O + Thioredoxin disulfide + dGDP  (cytoplasm)
   Genes: COBRAProtein255 [PMM0661]

35. ATP:dGDP phosphotransferase
   ATP + dGDP => ADP + dGTP  (cytoplasm)
   Genes: COBRAProtein14 [PMM0046]

36. 2-Deoxyguanosine 5-triphosphate diphosphohydrolase
   H2O + dGTP => Diphosphate + dGMP  (cytoplasm)
   Genes: COBRAProtein113 [PMM0279] and COBRAProtein549 [PMM1684] and COBRAProtein209 [PMM0548]

37. 2-Deoxyguanosine 5-monophosphate phosphohydrolase
   H2O + dGMP <=> Orthophosphate + Deoxyguanosine  (cytoplasm)
   Genes: COBRAProtein429 [PMM1271]

38. ATP:dGMP phosphotransferase
   ATP + dGMP <=> ADP + dGDP  (cytoplasm)
   Genes: COBRAProtein181 [PMM0467]

39. dGTP:pyruvate 2-O-phosphotransferase
   Phosphoenolpyruvate + dGDP => Pyruvate + dGTP  (cytoplasm)
   Genes: COBRAProtein332 [PMM0912]

40. 2-Deoxyadenosine 5-monophosphate phosphohydrolase
   H2O + dAMP <=> Orthophosphate + Deoxyadenosine  (cytoplasm)
   Genes: COBRAProtein429 [PMM1271]

Subsystem: Purine metabolism